Mycoplasmoidaceae_MAG_02_testmultiplegenomes (TheMEMOLab/SalmonMicrobialGenomeAtlas_SMGA), a genome-scale metabolic model of an organism or community that the file does not name: subsystems with one or two reactions

CoA synthesis
1. acyl-carrier protein synthase (ACPS1), EC 2.7.8.7
   apoprotein + CoA => acyl carrier protein + H+ + adenosine 3,5-bismonophosphate(4-)  (cytosol)
2. Phosphopantetheine Adenylyltransferase (Ec 2.7.7.3) (PTPAT)
   ATP + H+ + Pantetheine 4-phosphate => Dephospho-CoA + Diphosphate  (cytosol)
   Genes: Mycoplasmoidaceae_MAG_02__testmultiplegenomes.RAST.CDS.899

Methionine and cysteine metabolism
1. S-adenosylhomocysteine nucleosidase reversible (AHCYSNS_r), EC 3.2.2.9
   S-Adenosyl-L-homocysteine + H2O <=> Adenine + S-Ribosyl-L-homocysteine  (cytosol)
   Genes: Mycoplasmoidaceae_MAG_02__testmultiplegenomes.RAST.CDS.606 or Mycoplasmoidaceae_MAG_02__testmultiplegenomes.RAST.CDS.270
2. methionine adenosyltransferase, reversible (METATr)
   ATP + H2O + L-methionine <=> S-Adenosyl-L-methionine + phosphate + Diphosphate  (cytosol)
   Genes: Mycoplasmoidaceae_MAG_02__testmultiplegenomes.RAST.CDS.236 or Mycoplasmoidaceae_MAG_02__testmultiplegenomes.RAST.CDS.235

Purine synthesis
1. 1-(5-Phosphoribosyl)-5-amino-4-imidazolecarboxamide:pyrophosphate phosphoribosyltransferase (AICAMPRT)
   5-Amino-4-imidazolecarboxyamide + 5-Phospho-alpha-D-ribose 1-diphosphate => 5-Amino-1-(5-Phospho-D-ribosyl)imidazole-4-carboxamide + H+ + Diphosphate  (cytosol)
   Genes: Mycoplasmoidaceae_MAG_02__testmultiplegenomes.RAST.CDS.382

Biotin metabolism
1. biotin-carboxyl-carrier-protein:carbon-dioxide ligase (ADP-forming) (BTNCL)
   Holocarboxylase (biotin covalent bound to Lys residue of apoC) + ATP + Bicarbonate <=> ADP + Carboxybiotin-carboxyl-carrier protein + H+ + phosphate  (cytosol)

Pyrimidine synthesis
1. Carbamoyl-Phosphate Synthase (Glutamine-Hydrolysing) (CBPS), EC 6.3.5.5
   2 ATP + L-glutamine + H2O + Bicarbonate => 2 ADP + Carbamoyl phosphate + L-glutamate + 2 H+ + phosphate  (cytosol)
   Genes: Mycoplasmoidaceae_MAG_02__testmultiplegenomes.RAST.CDS.823 or Mycoplasmoidaceae_MAG_02__testmultiplegenomes.RAST.CDS.822
2. CTP Synthase (Glutamine) (CTPS2), EC 6.3.4.2
   ATP + L-glutamine + H2O + UTP => ADP + CTP + L-glutamate + 2 H+ + phosphate  (cytosol)
   Genes: Mycoplasmoidaceae_MAG_02__testmultiplegenomes.RAST.CDS.823 or Mycoplasmoidaceae_MAG_02__testmultiplegenomes.RAST.CDS.822

Cholesterol metabolism
1. Dimethylallyltranstransferase (DMATT), EC 2.5.1.1
   Dimethylallyl diphosphate + Isopentenyl diphosphate => Geranyl diphosphate + Diphosphate  (cytosol)
2. Geranyltranstransferase (GRTT), EC 2.5.1.10
   Geranyl diphosphate + Isopentenyl diphosphate => Farnesyl diphosphate + Diphosphate  (cytosol)

Fructose and mannose metabolism
1. D-Fructose 1-Phosphate D-Glyceraldehyde-3-Phosphate-Lyase (FBA2), EC 4.1.2.13
   D-Fructose 1-phosphate <=> Dihydroxyacetone phosphate + D-Glyceraldehyde  (cytosol)
   Genes: Mycoplasmoidaceae_MAG_02__testmultiplegenomes.RAST.CDS.532 or Mycoplasmoidaceae_MAG_02__testmultiplegenomes.RAST.CDS.531

Nucleotide sugar metabolism
1. Glucose-1-Phosphate Thymidylyltransferase (G1PTT), EC 2.7.7.24
   dTTP + D-Glucose 1-phosphate + H+ => dTDP-glucose(2-) + Diphosphate  (cytosol)
2. DTDPglucose 4, 6-Dehydratase (TDPGDH), EC 4.2.1.46
   dTDP-glucose(2-) => dTDP-4-dehydro-6-deoxy-alpha-D-glucose(2-) + H2O  (cytosol)

Urea cycle
1. L-Glutamate 5-Semialdehyde Dehydratase (Spontaneous) (G5SADs)
   L-Glutamate 5-semialdehyde => 1-Pyrroline-5-carboxylate + H2O + H+  (cytosol)
2. ornithine carbamoyltransferase (OCBT), EC 2.1.3.3
   Carbamoyl phosphate + Ornithine <=> L-citrulline + H+ + phosphate  (cytosol)
   Genes: Mycoplasmoidaceae_MAG_02__testmultiplegenomes.RAST.CDS.425 or Mycoplasmoidaceae_MAG_02__testmultiplegenomes.RAST.CDS.426 or Mycoplasmoidaceae_MAG_02__testmultiplegenomes.RAST.CDS.424

Galactose metabolism
1. UTP-Glucose-1-Phosphate Uridylyltransferase (GALU)
   D-Glucose 1-phosphate + H+ + UTP <=> Diphosphate + UDPglucose  (cytosol)
   Genes: Mycoplasmoidaceae_MAG_02__testmultiplegenomes.RAST.CDS.634 or Mycoplasmoidaceae_MAG_02__testmultiplegenomes.RAST.CDS.635
2. UDPglucose 4-Epimerase (UDPG4E), EC 5.1.3.2
   UDPglucose <=> UDP-D-galactose(2-)  (cytosol)
   Genes: Mycoplasmoidaceae_MAG_02__testmultiplegenomes.RAST.CDS.353 or Mycoplasmoidaceae_MAG_02__testmultiplegenomes.RAST.CDS.352

Glycine, serine, alanine, and threonine metabolism
1. Glycine Hydroxymethyltransferase, Reversible (GHMT2r), EC 2.1.2.1
   L-serine + 5,6,7,8-Tetrahydrofolate <=> Glycine + H2O + 5,10-Methylenetetrahydrofolate  (cytosol)
   Genes: Mycoplasmoidaceae_MAG_02__testmultiplegenomes.RAST.CDS.981 or Mycoplasmoidaceae_MAG_02__testmultiplegenomes.RAST.CDS.982

Glutamate metabolism
1. glutamate racemase (GLUR), EC 5.1.1.3
   D-Glutamate <=> L-glutamate  (cytosol)

Miscellaneous
1. Carboxylic Acid Dissociation (H2CO3D)
   CO2 + H2O <=> H+ + Bicarbonate  (cytosol)

Lysine metabolism
1. L-2-Amino-6-oxopimelate conversion to 2,3,4,5-Tetrahydrodipicolinate (spontaneous) (L2A6ODs)
   L-2-Amino-6-oxopimelate => H2O + H+ + 2,3,4,5-Tetrahydrodipicolinate  (cytosol)

Oxidative phosphorylation
1. Inorganic Diphosphatase (PPA), EC 3.6.1.1
   H2O + Diphosphate => H+ + 2 phosphate  (cytosol)
   Genes: Mycoplasmoidaceae_MAG_02__testmultiplegenomes.RAST.CDS.418 or Mycoplasmoidaceae_MAG_02__testmultiplegenomes.RAST.CDS.993 or Mycoplasmoidaceae_MAG_02__testmultiplegenomes.RAST.CDS.992

Propanoate metabolism
1. Phosphate acetyltransferase (PTA2), EC 2.3.1.222, 2.3.1.8
   phosphate + Propanoyl-CoA => CoA + Propanoyl phosphate  (cytosol)
   Genes: Mycoplasmoidaceae_MAG_02__testmultiplegenomes.RAST.CDS.901 or Mycoplasmoidaceae_MAG_02__testmultiplegenomes.RAST.CDS.900

Vitamin B6 metabolism
1. pyridoxal kinase, reversible (PYDXKr)
   ATP + Pyridoxal <=> ADP + H+ + Pyridoxal 5-phosphate  (cytosol)

Lipoate metabolism
1. RE1944 (RE1944C), EC 2.7.7.63, 6.3.1.20
   ATP + Lipoate <=> lipoyl-AMP(1-) + Diphosphate  (cytosol)
   Genes: Mycoplasmoidaceae_MAG_02__testmultiplegenomes.RAST.CDS.107

Carbon fixation in photosynthetic organisms
1. Sedoheptulose 1,7-bisphosphate 1-phosphohydrolase (S17BPH)
   H2O + Sedoheptulose 1,7-bisphosphate => phosphate + Sedoheptulose 7-phosphate  (cytosol)

Selenoamino acid metabolism
1. Selenomethionine Adenosyltransferase (SELMETAT), EC 2.5.1.6
   ATP + H2O + selenomethionine => phosphate + Diphosphate + Se-Adenosylselenomethionine  (cytosol)
   Genes: Mycoplasmoidaceae_MAG_02__testmultiplegenomes.RAST.CDS.236 or Mycoplasmoidaceae_MAG_02__testmultiplegenomes.RAST.CDS.235

Thiamine metabolism
1. Thiamin Pyrophosphokinase (Ec 2.7.6.2) (TMDPK)
   ATP + Thiamin => AMP + H+ + Thiamine diphosphate  (cytosol)

Sulfur metabolism
1. Thioredoxin reductase (EC 1.8.1.9) (TRDRr)
   H+ + NADPH + Oxidized thioredoxin <=> NADP+ + Reduced thioredoxin  (cytosol)
   Genes: Mycoplasmoidaceae_MAG_02__testmultiplegenomes.RAST.CDS.42 or Mycoplasmoidaceae_MAG_02__testmultiplegenomes.RAST.CDS.364

Pentose and glucuronate interconversions
1. UDP-N-acetyl-D-glucosamine pyrophosphohydrolase (UACGAMP)
   H2O + UDP-N-acetyl-alpha-D-glucosamine(2-) => N-Acetyl-D-glucosamine 1-phosphate + 2 H+ + UMP  (cytosol)